A KEGG organism pathway
Organism: Streptococcus agalactiae 2603 (serotype V) (Prokaryotes > Bacteria > Bacilli > Streptococcus)
Genes are placed on KEGG's reference pathway by orthology. The organism may not use every step.

Reactions
1-Acyl-sn-glycerol 3-phosphate => Phosphatidate. Phosphatidate + CoA <=> 1-Acyl-sn-glycerol 3-phosphate + Acyl-CoA (R02241, EC 2.3.1.51). Catalysed by 1-acyl-sn-glycerol-3-phosphate acyltransferase: SAG0780.
Glycerol => sn-Glycerol 3-phosphate. ATP + Glycerol <=> ADP + sn-Glycerol 3-phosphate (R00847, EC 2.7.1.30). Catalysed by glycerol kinase: glpK (SAG0273).
Acyl phosphate + sn-Glycerol 3-phosphate => 1-Acyl-sn-glycerol 3-phosphate. Acyl phosphate + sn-Glycerol 3-phosphate <=> 1-Acyl-sn-glycerol 3-phosphate + Orthophosphate (R12241, EC 2.3.1.275). Catalysed by acyl phosphate:glycerol-3-phosphate acyltransferase: SAG1155.
1,2-Diacyl-sn-glycerol => Phosphatidate. ATP + 1,2-Diacyl-sn-glycerol <=> ADP + Phosphatidate (R02240, EC 2.7.1.107). Catalysed by diacylglycerol kinase (ATP): SAG0851.
Diglucosyldiacylglycerol => Glycerophosphoglycoglycerolipid. Phosphatidylglycerol + Diglucosyldiacylglycerol <=> 1,2-Diacyl-sn-glycerol + Glycerophosphoglycoglycerolipid (R05081, EC 2.7.8.20). Catalysed by lipoteichoic acid synthase: SAG1381.
1,2-Diacyl-sn-glycerol => 1,2-Diacyl-3-alpha-D-glucosyl-sn-glycerol. UDP-glucose + 1,2-Diacyl-sn-glycerol <=> UDP + 1,2-Diacyl-3-alpha-D-glucosyl-sn-glycerol (R10850, EC 2.4.1.337). Catalysed by 1,2-diacylglycerol 3-alpha-glucosyltransferase: SAG0710.
1,2-Diacyl-3-alpha-D-glucosyl-sn-glycerol => alpha-Kojibiosyldiacylglycerol. UDP-glucose + 1,2-Diacyl-3-alpha-D-glucosyl-sn-glycerol <=> UDP + alpha-Kojibiosyldiacylglycerol (R05164, EC 2.4.1.208). Catalysed by 1,2-diacylglycerol-3-alpha-glucose alpha-1,2-glucosyltransferase: SAG0709.
alpha-Kojibiosyldiacylglycerol => Glycerophosphoglycoglycerolipid. Phosphatidylglycerol + alpha-Kojibiosyldiacylglycerol <=> 1,2-Diacyl-sn-glycerol + Glycerophosphoglycoglycerolipid (R10849, EC 2.7.8.20). Catalysed by lipoteichoic acid synthase: SAG1381.
Glycerol <=> Glycerone. Glycerol + NAD+ <=> Glycerone + NADH + H+ (R01034, EC 1.1.1.6). Catalysed by glycerol dehydrogenase: gldA (SAG0333).
Glycerone => Glycerone phosphate. Phosphoenolpyruvate + Glycerone <=> Pyruvate + Glycerone phosphate (R01012, EC 2.7.1.121). Catalysed by phosphoenolpyruvate---glycerone phosphotransferase subunit DhaK: SAG1650; phosphoenolpyruvate---glycerone phosphotransferase subunit DhaL: SAG1651; phosphoenolpyruvate---glycerone phosphotransferase subunit DhaM: SAG1652.
D-Glycerate => 2-Phospho-D-glycerate. D-Glycerate + ATP <=> 2-Phospho-D-glycerate + ADP (R08572, EC 2.7.1.165). Catalysed by glycerate 2-kinase: garK (SAG0793).
Acyl-[acyl-carrier protein] => Acyl phosphate. Acyl-[acyl-carrier protein] + Orthophosphate <=> Acyl phosphate + Acyl-carrier protein (R12240, EC 2.3.1.274). Catalysed by phosphate acyltransferase: plsX (SAG0022).

This pathway is Glycerolipid metabolism - Streptococcus agalactiae 2603 (serotype V).
KEGG pathway sag00561
Class: Metabolism > Lipid metabolism
